KBase model GCF_000226315.1, a genome-scale metabolic model of Micavibrio aeruginosavorus ARL-13: subsystems with one or two reactions
The model file names no subsystems; reactions are grouped by the subsystem or pathway that their identifiers have in BiGG, VMH, KEGG or MetaCyc, so a group may be only a fragment of its pathway.

Starch and sucrose metabolism
1. maltose glucohydrolase, EC 3.2.1.20
   H2O + Maltose -> 2 D-Glucose  (cytosol)
   Genes: MICA_RS08460
2. cellobiose glucohydrolase, EC 3.2.1.21
   H2O + CELB -> 2 beta-D-Glucose  (cytosol)
   Genes: MICA_RS09520

Cysteine Metabolism
1. Sulfate adenyltransferase
   H2O + ATP + GTP + Sulfate <-> Phosphate + PPi + GDP + H+ + APS  (cytosol)
   Genes: MICA_RS09770
2. O3-acetyl-L-serine:thiosulfate 2-amino-2-carboxyethyltransferase (reducing, L-cysteine-forming), EC 2.5.1.47, 2.5.1.49
   H2S2O3 + O-Acetyl-L-serine + trdrd -> Acetate + H+ + Sulfite + L-Cysteine + trdox  (cytosol)
   Genes: MICA_RS07640 and MICA_RS04255

glycerol-3-phosphate to cytochrome bo oxidase electron transfer
1. sn-glycerol 3-phosphate:ubiquinone-8 oxidoreductase, EC 1.1.5.3, 1.1.99.5
   Glycerol-3-phosphate + Ubiquinone-8 -> Glycerone-phosphate + Ubiquinol-8  (cytosol)
   Genes: MICA_RS02835
2. anaerobic glycerol-3-phosphate dehydrogenase, EC 1.1.5.3, 1.1.99.5
   Glycerol-3-phosphate + 2-Demethylmenaquinone 8 -> Glycerone-phosphate + 2-Demethylmenaquinol 8  (cytosol)
   Genes: MICA_RS02835

superpathway of (Kdo)2-lipid A biosynthesis
1. D-arabinose-5-phosphate aldose-ketose-isomerase, EC 5.3.1.13
   D-Arabinose5-phosphate <-> D-Ribulose5-phosphate  (cytosol)
   Genes: MICA_RS00760

(aminomethyl)phosphonate degradation
1. diphosphate phosphohydrolase, EC 3.6.1.1
   H2O + PPi -> 2 Phosphate + H+  (cytosol)
   Genes: MICA_RS05055

Transport, Vacuolar
1. H2Ot5
   H2O [cytosol] -> H2O [extracellular space]
2. GLUt2
   L-Glutamate [extracellular space] + H+ [extracellular space] <-> L-Glutamate [cytosol] + H+ [cytosol]
   Genes: MICA_RS02320

Inositol phosphate metabolism
1. 1D-myo-Inositol 1-phosphate phosphohydrolase, EC 3.1.3.25
   H2O + Inositol 1-phosphate -> Phosphate + L-Inositol  (cytosol)
   Genes: MICA_RS05650
2. 1D-myo-Inositol 4-phosphate phosphohydrolase, EC 3.1.3.25
   H2O + Inositol 4-phosphate -> Phosphate + L-Inositol  (cytosol)
   Genes: MICA_RS05650

Transport, Inner Membrane
1. Na+/glutamate symport
   L-Glutamate [extracellular space] + Na+ [extracellular space] <-> L-Glutamate [cytosol] + Na+ [cytosol]
   Genes: MICA_RS02320

Purine and Pyrimidine Biosynthesis
1. dihydroorotic acid (menaquinone-8), EC 1.3.3.1
   S-Dihydroorotate + Menaquinone 8 -> Orotate + Menaquinol 8  (cytosol)
   Genes: MICA_RS03455

superpathway of phospholipid biosynthesis I (bacteria)
1. acyl-CoA:sn-glycerol-3-phosphate 1-O-acyltransferase, EC 2.3.1.15
   Glycerol-3-phosphate + strcoa -> CoA + 1-octadecanoyl-sn-glycerol 3-phosphate  (cytosol)
   Genes: MICA_RS09180 and MICA_RS04685

Carbon fixation in photosynthetic organisms
1. Sedoheptulose 1,7-bisphosphate D-glyceraldehyde-3-phosphate-lyase, EC 4.1.2.-, 4.1.2.13
   Sedoheptulose 1,7-bisphosphate <-> Glycerone-phosphate + D-Erythrose4-phosphate  (cytosol)
   Genes: MICA_RS05470
2. D-Fructose 6-phosphate:D-glyceraldehyde-3-phosphate glycolaldehyde transferase, EC 2.2.1.1
   D-fructose-6-phosphate + Glyceraldehyde3-phosphate <-> D-Xylulose5-phosphate + D-Erythrose4-phosphate  (cytosol)
   Genes: MICA_RS05505

Peptidoglycan Metabolism
1. Undecaprenyl-diphospho-N-acetylmuramoyl-(N-acetylglucosamine)-, EC 6.3.1.2
   ATP + NH3 + Undecaprenyl-diphospho-N-acetylmuramoyl-(N-acetylglucosamine)-L-alanyl-D-glutamyl-L-lysyl-D-alanyl-D-alanine -> ADP + Phosphate + H+ + Undecaprenyl-diphospho-N-acetylmuramoyl-(N-acetylglucosamine)-L-alanyl-D-glutaminyl-L-lysyl-D-alanyl-D-alanine  (cytosol)
   Genes: MICA_RS06555

Pentose and glucuronate interconversions
1. UTP:alpha-D-glucose-1-phosphate uridylyltransferase, EC 2.7.7.9
   UTP + Glucose-1-phosphate <-> PPi + UDP-glucose  (cytosol)
   Genes: MICA_RS03330

Galactose metabolism
1. ATP:D-tagatose-6-phosphate 1-phosphotransferase, EC 2.7.1.11, 2.7.1.144, 2.7.1.56
   ATP + D-Tagatose 6-phosphate <-> ADP + H+ + D-Tagatose 1,6-biphosphate  (cytosol)
   Genes: MICA_RS04540
2. UDPglucose 4-epimerase, EC 5.1.3.2
   UDP-glucose <-> UDP-galactose  (cytosol)
   Genes: MICA_RS02185 and MICA_RS04725

superoxide radicals degradation
1. Superoxide:superoxide oxidoreductase, EC 1.15.1.1
   2 H+ + 2 O2- -> O2 + H2O2  (cytosol)
   Genes: MICA_RS03920

Citric Acid Cycle
1. fumarate reductase, EC 1.3.99.1
   Fumarate + Menaquinol 8 <-> Succinate + Menaquinone 8  (cytosol)
   Genes: MICA_RS09085 or (MICA_RS09095 and MICA_RS09090) or (MICA_RS09065 and MICA_RS09085)
2. fumarate reductase, EC 1.3.99.1
   Fumarate + 2-Demethylmenaquinol 8 <-> Succinate + 2-Demethylmenaquinone 8  (cytosol)
   Genes: MICA_RS09085 or (MICA_RS09095 and MICA_RS09090) or (MICA_RS09065 and MICA_RS09085)

Oxidoreduction of electron transfer metabolites
1. NADH dehydrogenase (ubiquinone-8 & 3.5 protons), EC 1.6.5.3
   NADH [cytosol] + 4.5 H+ [cytosol] + Ubiquinone-8 [cytosol] <-> NAD [cytosol] + 3.5 H+ [extracellular space] + Ubiquinol-8 [cytosol]
   Genes: MICA_RS06470 and MICA_RS06445 and MICA_RS06460 and MICA_RS06465 and MICA_RS06450 and MICA_RS06475 and MICA_RS06375 and MICA_RS06390 and MICA_RS06425 and MICA_RS06435 and MICA_RS06420 and MICA_RS06385 and MICA_RS06395 and MICA_RS06380

rubber biosynthesis
1. Farnesyl diphosphate:Isopentenyl diphosphate farnesyl cistransferase, EC 2.5.1.-
   Isopentenyldiphosphate + Farnesyldiphosphate -> PPi + H+ + trans,trans,cis-Geranylgeranyl diphosphate  (cytosol)
   Genes: MICA_RS06300

Lipid A-core biosynthesis (E. coli K-12)
1. heptosyltransferase I (LPS core synthesis), EC 2.4.-.-
   3 H+ + kdo2-lipid a + ADP-L-glycero-D-manno-heptose -> ADP + heptosyl-kdo2-lipidA  (cytosol)
2. heptosyltransferase II (LPS core synthesis), EC 2.-.-.-
   ADP-L-glycero-D-manno-heptose + heptosyl-kdo2-lipidA <-> ADP + heptosyl-heptosyl-kdo2-lipidA  (cytosol)
   Genes: MICA_RS03625 and MICA_RS00350

D-Glutamine and D-glutamate metabolism
1. UDP-N-acetylmuramate:L-alanine ligase (ADP-forming), EC 6.3.2.8
   ATP + L-Alanine + UDP-MurNAc -> ADP + Phosphate + H+ + UDP-N-acetylmuramoyl-L-alanine  (cytosol)
   Genes: MICA_RS06695 and MICA_RS08980
2. UDP-N-acetylmuramoyl-L-alanine:D-glutamate ligase(ADP-forming), EC 6.3.2.9
   ATP + D-Glutamate + UDP-N-acetylmuramoyl-L-alanine -> ADP + Phosphate + H+ + UDP-N-acetylmuramoyl-L-alanyl-D-glutamate  (cytosol)
   Genes: MICA_RS08995

Glutathione metabolism
1. L-cysteinylglycine dipeptidase, EC 3.4.11.1, 3.4.11.2, 3.4.11.23
   H2O + Cys-Gly <-> Glycine + L-Cysteine  (cytosol)
   Genes: MICA_RS08435 or (MICA_RS00890 and MICA_RS00870) or MICA_RS05685
2. glutathione gamma-glutamylaminopeptidase, EC 2.3.2.2, 3.4.19.13
   L-Glutamate + Cys-Gly -> H2O + GSH  (cytosol)

ATP biosynthesis
1. F(1)-ATPase, EC 3.6.3.14, 7.1.2.2
   ADP [cytosol] + Phosphate [cytosol] + 4 H+ [extracellular space] <-> H2O [cytosol] + ATP [cytosol] + 3 H+ [cytosol]
   Genes: MICA_RS03140 and MICA_RS03160 and MICA_RS03150 and MICA_RS03130 and MICA_RS03135 and MICA_RS05630

Butanoate metabolism
1. Acetoacetate:CoA ligase (AMP-forming), EC 6.2.1.16
   ATP + CoA + Acetoacetate -> PPi + AMP + H+ + Acetoacetyl-CoA  (cytosol)
   Genes: MICA_RS01090 or (MICA_RS10705 and MICA_RS03985 and MICA_RS08480)

Synthesis and degradation of ketone bodies
1. (R)-3-Hydroxybutanoate:NAD+ oxidoreductase, EC 1.1.1.30
   NAD + (R)-3-Hydroxybutanoate <-> NADH + H+ + Acetoacetate  (cytosol)
   Genes: MICA_RS01240
2. (S)-3-hydroxy-3-methylglutaryl-CoA acetoacetate-lyase (acetyl-CoA-forming), EC 4.1.3.4
   HMG-CoA <-> Acetyl-CoA + Acetoacetate  (cytosol)
   Genes: MICA_RS04145

enterobacterial common antigen biosynthesis
1. UDP-N-acetyl-D-glucosamine:undecaprenyl-phosphate N-acetyl-D-glucosamine phosphotransferase, EC 2.7.8.33
   UDP-N-acetylglucosamine + Undecaprenylphosphate <-> UMP + Undecaprenyl diphospho N-acetyl-glucosamine  (cytosol)
   Genes: MICA_RS02310

aerobic respiration I (cytochrome c)
1. fumarate reductase complex (i.e. FRD, involved in anaerobic respiration, repressed in aerobic respiration), EC 1.3.5.1, 1.3.99.1
   Succinate + Ubiquinone-8 <-> Fumarate + Ubiquinol-8  (cytosol)
   Genes: MICA_RS09085 or (MICA_RS09095 and MICA_RS09090) or (MICA_RS09065 and MICA_RS09085)

Transport, extracellular
1. phosphate transport in/out via three Na+ symporter, EC 2.A.58.-.-
   Phosphate [extracellular space] + 3 Na+ [extracellular space] <-> Phosphate [cytosol] + 3 Na+ [cytosol]
   Genes: MICA_RS07895
2. calcium transport in/out via proton antiporter, EC 2.A.19.-.-
   Ca2+ [extracellular space] + H+ [cytosol] -> Ca2+ [cytosol] + H+ [extracellular space]

long-chain fatty acid activation
1. acyl-coenzyme A ligase, EC 6.2.1.3
   ATP + CoA + ocdca -> PPi + AMP + H+ + strcoa  (cytosol)
   Genes: MICA_RS10705 and MICA_RS03985 and MICA_RS08480
2. acyl-coenzyme A ligase, EC 6.2.1.3
   ATP + CoA + Myristic acid -> PPi + AMP + H+ + Myristoyl-CoA  (cytosol)
   Genes: MICA_RS10705 and MICA_RS03985 and MICA_RS08480

Valine, leucine, and isoleucine metabolism
1. 3-Hydroxy-2-methylpropanoate:NAD+ oxidoreductase, EC 1.1.1.31
   NAD + 3-Hydroxyisobutyrate <-> NADH + H+ + 3-Oxo-2-methylpropanoate  (cytosol)
   Genes: MICA_RS11340 and MICA_RS04010

Carbon fixation pathways in prokaryotes
1. Succinate:(acceptor) oxidoreductase, EC 1.3.99.1
   Fumarate + FADH2 -> FAD + Succinate + H+  (cytosol)
   Genes: MICA_RS09095 or MICA_RS09090 or (MICA_RS09065 and MICA_RS09085)

superpathway of cytosolic glycolysis (plants), pyruvate dehydrogenase and TCA cycle
1. 2-Oxoglutarate dehydrogenase complex, EC 1.2.1.M9, 1.2.4.2, 1.8.1.4
   NAD + CoA + 2-Oxoglutarate <-> NADH + CO2 + Succinyl-CoA  (cytosol)
   Genes: MICA_RS03040 or MICA_RS03080 or MICA_RS03055

Channel-type facilitator
1. potassium transport out via proton antiport, EC 2.A.37.-.-
   H+ [extracellular space] + K+ [cytosol] <-> H+ [cytosol] + K+ [extracellular space]
   Genes: MICA_RS04455 or MICA_RS06040

Nucleotide Metabolism
1. adenylate kinase (Inorganic triphosphate)
   AMP + Triphosphate <-> ADP + PPi  (cytosol)
   Genes: MICA_RS10070

Aminobenzoate degradation
1. 4-Nitrophenyl phosphate phosphohydrolase, EC 3.1.3.1, 3.1.3.2, 3.1.3.41
   H2O + 4-Nitrophenyl phosphate -> Phosphate + PNP  (cytosol)
   Genes: MICA_RS01335 and MICA_RS01325 and MICA_RS00415 and MICA_RS08410 and MICA_RS00410 and MICA_RS11680 and MICA_RS08860

superpathway of histidine, purine, and pyrimidine biosynthesis
1. (S)-dihydroorotate:quinone oxidoreductase, EC 1.3.3.1, 1.3.5.2
   S-Dihydroorotate + Ubiquinone-8 -> Orotate + Ubiquinol-8  (cytosol)
   Genes: MICA_RS03455

Transport, Outer Membrane Porin
1. Potassium uptake, EC 1.A.1.-.-
   K+ [extracellular space] <-> K+ [cytosol]
   Genes: MICA_RS02345

sedoheptulose bisphosphate bypass
1. ATP:Sedoheptulose 7-phosphate 1-phosphotransferase, EC 2.7.1.11
   ATP + Sedoheptulose7-phosphate <-> ADP + H+ + Sedoheptulose 1,7-bisphosphate  (cytosol)
   Genes: MICA_RS04540

Fatty acid activation
1. fatty-acid--CoA ligase (octadecenoate)
   ATP + CoA + octadecenoate -> PPi + AMP + Octadecenoyl-CoA  (cytosol)
   Genes: MICA_RS10705 and MICA_RS03985 and MICA_RS08480

Benzoate degradation
1. 4-oxalocrotonate tautomerase, EC 5.3.2.-, 5.3.2.6
   2-Hydroxymuconate -> 4-Oxalocrotonate  (cytosol)
   Genes: MICA_RS09080

1,3-propanediol biosynthesis (engineered)
1. D-glucose transport in via proton symport
   D-Glucose [extracellular space] + H+ [extracellular space] -> D-Glucose [cytosol] + H+ [cytosol]

Lipids
1. b-ketoacyl synthetase (n-C14:0)
   12 NADPH + Acetyl-CoA + 17 H+ + 6 Malonyl-CoA -> 5 H2O + 12 NADP + 7 CoA + 6 CO2 + Myristic acid  (cytosol)

Toluene degradation
1. 4-Hydroxybenzaldehyde:NADP+ oxidoreductase, EC 1.2.1.7
   H2O + NADP + p-Hydroxybenzaldehyde -> NADPH + 2 H+ + 4-Hydroxybenzoate  (cytosol)

L-leucine degradation I
1. 4-methyl-2-oxopentanoate:NAD+ oxidoreductase (CoA-mehtylpropanoylating), EC 1.2.1.25
   NADH + CO2 + Isovaleryl-CoA -> NAD + CoA + 4MOP  (cytosol)

L-isoleucine degradation I
1. (S)-3-methyl-2-oxopentanoate:NAD+ 2-oxidoreductase (CoA-methylbutanoylating), EC 1.2.1.-, 1.2.1.25
   NADH + CO2 + 2-Methylbutyryl-CoA -> NAD + CoA + 3MOP  (cytosol)

superpathway of chorismate metabolism
1. 1,4-dihydroxy-2-naphthoate octaprenyltransferase, EC 2.5.1.74
   1-4-Dihydroxy-2-naphthoate + Farnesylfarnesylgeraniol -> CO2 + PPi + 2-Demethylmenaquinol 8  (cytosol)
2. GTP 7,8-8,9-dihydrolase, EC 3.5.4.16
   H2O + GTP -> Formate + H+ + 7,8-Dihydroneopterin 3'-triphosphate  (cytosol)

Teichoic acid biosynthesis
1. trans-hexaprenyltranstransferase, EC 2.5.1.-, 2.5.1.30
   Isopentenyldiphosphate + all-trans-Hexaprenyl diphosphate -> PPi + H+ + all-trans-Heptaprenyl diphosphate  (cytosol)

L-lysine biosynthesis I
1. L-Aspartate-4-semialdehyde hydro-lyase (adding pyruvate and cyclizing), EC 4.2.1.52
   Pyruvate + L-Aspartate4-semialdehyde -> 2 H2O + H+ + Dihydrodipicolinate  (cytosol)

Fatty acid synthesis
1. b-ketoacyl synthetase (n-C18:1)
   15 NADPH + Acetyl-CoA + 22 H+ + 8 Malonyl-CoA -> 7 H2O + 15 NADP + 9 CoA + 8 CO2 + octadecenoate  (cytosol)

Threonine and Lysine Metabolism
1. diaminopimelate dehydrogenase
   NADPH + NH3 + 2 H+ + tetrahydrodipicolinate -> NADP + meso-2,6-Diaminopimelate  (cytosol)